A KEGG organism pathway
Organism: Hymenobacter sp. DG25B (Prokaryotes > Bacteria > Bacteroidota > Hymenobacter)
Derived from the reference map by orthology, which does not show that the pathway is active here.

Genes:
PK28_00615: hypothetical protein [K01934; EC 6.3.3.2]
PK28_12025: dihydrofolate reductase [K00287; EC 1.5.1.3]
glyA (PK28_01590): serine hydroxymethyltransferase [K00600; EC 2.1.2.1]
PK28_10550: thymidylate synthase [K00560; EC 2.1.1.45]
PK28_00875: methionine synthase [K00548; EC 2.1.1.13]

Name of this pathway: Folate transport and metabolism - Hymenobacter sp. DG25B
KEGG pathway hyd04981
Class: Organismal Systems > Digestive system
